Faecalibacterium prausnitzii M21/2 (cgj-tang/MAMBO_MCMC_run): COA SYNTHESIS
Organism: Faecalibacterium prausnitzii M21/2
4 reactions and 5 genes.
The model file names no subsystems; reactions are grouped by the subsystem or pathway that their identifiers have in BiGG, VMH, KEGG or MetaCyc, so a group may be only a fragment of its pathway.

- 2-Dehydropantoate <=> 3-methyl-2-oxobutanoate + formaldehyde in the cytosol. 2 dehydropantoate formaldehyde lyase 3 methyl 2 oxobutanoate forming, encoded by g.1374.peg.2659 [g5].
- 2-Dehydropantoate + H+ + NADPH <=> NADP+ + (R)-Pantoate in the cytosol. 2 dehydropantoate 2 reductase (EC 1.1.1.169), encoded by 411485.10.peg.1013 [g220] or 411485.10.peg.2544 [g221].
- ATP + H+ + Pantetheine 4'-phosphate => Dephospho-CoA + Diphosphate in the cytosol. Phosphopantetheine adenylyltransferase (EC 2.7.7.3), encoded by 411485.10.peg.2174 [g495].
- D-4'-Phosphopantothenate + CTP + L-cysteine => N-((R)-4-Phosphopantothenoyl)-L-cysteine + CMP + H+ + Diphosphate in the cytosol. (R)-4-Phosphopantothenate:L-cysteine ligase EC:6.3.2.5, encoded by g.1374.peg.2022 [g428].